One subsystem of Model Exported from COBRA Toolbox (emilpaulitz/PCM), a genome-scale metabolic model of an organism or community that the file does not name: 179 reactions and 55 genes (part 1 of 3).

1. Mehler reaction, oxygen reduction from PSI, EC 1.97.1.12
   O2, oxygen + Reduced ferredoxin -> Oxidized ferredoxin + Superoxide  (chloroplast)
   Genes: ATKyr_1_CG10320 and ATKyr_1_CG10440 and ATKyr_1_1G17200 and ATKyr_1_1G37080 and ATKyr_1_1G37990 and ATKyr_1_1G51000 and ATKyr_1_2G47170 and ATKyr_1_3G25330 and ATKyr_1_4G13240 and ATKyr_1_4G19940 and ATKyr_1_4G36100 and ATKyr_1_5G62610 and AtCg00510 and AtCg00630 and AtCg01060

2. photosystem I, EC 1.97.1.12
   Oxidized ferredoxin + Photon + Reduced plastocyanin -> Reduced ferredoxin + Oxidized plastocyanin  (chloroplast)
   Genes: ATKyr_1_CG10320 and ATKyr_1_CG10440 and ATKyr_1_1G17200 and ATKyr_1_1G37080 and ATKyr_1_1G37990 and ATKyr_1_1G51000 and ATKyr_1_2G47170 and ATKyr_1_3G25330 and ATKyr_1_4G13240 and ATKyr_1_4G19940 and ATKyr_1_4G36100 and ATKyr_1_5G62610 and AtCg00510 and AtCg00630 and AtCg01060

3. Mehler reaction, oxygen reduction from PSI, EC 1.97.1.12
   O2, oxygen + Reduced ferredoxin -> Oxidized ferredoxin + Superoxide  (chloroplast)
   Genes: ATKyr_1_CG10320 and ATKyr_1_CG10440 and ATKyr_1_1G17200 and ATKyr_1_1G37080 and ATKyr_1_1G37990 and ATKyr_1_1G47750 and ATKyr_1_1G51000 and ATKyr_1_2G47170 and ATKyr_1_4G13240 and ATKyr_1_4G19940 and ATKyr_1_4G36100 and ATKyr_1_5G62610 and AtCg00510 and AtCg00630 and AtCg01060

4. photosystem I, EC 1.97.1.12
   Oxidized ferredoxin + Photon + Reduced plastocyanin -> Reduced ferredoxin + Oxidized plastocyanin  (chloroplast)
   Genes: ATKyr_1_CG10320 and ATKyr_1_CG10440 and ATKyr_1_1G17200 and ATKyr_1_1G37080 and ATKyr_1_1G37990 and ATKyr_1_1G47750 and ATKyr_1_1G51000 and ATKyr_1_2G47170 and ATKyr_1_4G13240 and ATKyr_1_4G19940 and ATKyr_1_4G36100 and ATKyr_1_5G62610 and AtCg00510 and AtCg00630 and AtCg01060

5. Mehler reaction, oxygen reduction from PSI, EC 1.97.1.12
   O2, oxygen + Reduced ferredoxin -> Oxidized ferredoxin + Superoxide  (chloroplast)
   Genes: ATKyr_1_CG10330 and ATKyr_1_CG10420 and ATKyr_1_1G17200 and ATKyr_1_1G37080 and ATKyr_1_1G37990 and ATKyr_1_1G47750 and ATKyr_1_1G51000 and ATKyr_1_2G47170 and ATKyr_1_4G13240 and ATKyr_1_4G19940 and ATKyr_1_4G36100 and ATKyr_1_5G62610 and AtCg00510 and AtCg00630 and AtCg01060

6. photosystem I, EC 1.97.1.12
   Oxidized ferredoxin + Photon + Reduced plastocyanin -> Reduced ferredoxin + Oxidized plastocyanin  (chloroplast)
   Genes: ATKyr_1_CG10330 and ATKyr_1_CG10420 and ATKyr_1_1G17200 and ATKyr_1_1G37080 and ATKyr_1_1G37990 and ATKyr_1_1G47750 and ATKyr_1_1G51000 and ATKyr_1_2G47170 and ATKyr_1_4G13240 and ATKyr_1_4G19940 and ATKyr_1_4G36100 and ATKyr_1_5G62610 and AtCg00510 and AtCg00630 and AtCg01060

7. Mehler reaction, oxygen reduction from PSI, EC 1.97.1.12
   O2, oxygen + Reduced ferredoxin -> Oxidized ferredoxin + Superoxide  (chloroplast)
   Genes: ATKyr_1_CG10320 and ATKyr_1_CG10330 and ATKyr_1_1G17200 and ATKyr_1_1G37080 and ATKyr_1_1G37990 and ATKyr_1_1G47750 and ATKyr_1_1G51000 and ATKyr_1_2G47170 and ATKyr_1_4G13240 and ATKyr_1_4G19940 and ATKyr_1_4G36100 and ATKyr_1_5G62610 and AtCg00510 and AtCg00630 and AtCg01060

8. photosystem I, EC 1.97.1.12
   Oxidized ferredoxin + Photon + Reduced plastocyanin -> Reduced ferredoxin + Oxidized plastocyanin  (chloroplast)
   Genes: ATKyr_1_CG10320 and ATKyr_1_CG10330 and ATKyr_1_1G17200 and ATKyr_1_1G37080 and ATKyr_1_1G37990 and ATKyr_1_1G47750 and ATKyr_1_1G51000 and ATKyr_1_2G47170 and ATKyr_1_4G13240 and ATKyr_1_4G19940 and ATKyr_1_4G36100 and ATKyr_1_5G62610 and AtCg00510 and AtCg00630 and AtCg01060

9. Mehler reaction, oxygen reduction from PSI, EC 1.97.1.12
   O2, oxygen + Reduced ferredoxin -> Oxidized ferredoxin + Superoxide  (chloroplast)
   Genes: ATKyr_1_CG10210 and ATKyr_1_CG10440 and ATKyr_1_1G17200 and ATKyr_1_1G37080 and ATKyr_1_1G37990 and ATKyr_1_1G47750 and ATKyr_1_1G51000 and ATKyr_1_2G47170 and ATKyr_1_4G13240 and ATKyr_1_4G19940 and ATKyr_1_4G36100 and ATKyr_1_5G62610 and AtCg00510 and AtCg00630 and AtCg01060

10. photosystem I, EC 1.97.1.12
   Oxidized ferredoxin + Photon + Reduced plastocyanin -> Reduced ferredoxin + Oxidized plastocyanin  (chloroplast)
   Genes: ATKyr_1_CG10210 and ATKyr_1_CG10440 and ATKyr_1_1G17200 and ATKyr_1_1G37080 and ATKyr_1_1G37990 and ATKyr_1_1G47750 and ATKyr_1_1G51000 and ATKyr_1_2G47170 and ATKyr_1_4G13240 and ATKyr_1_4G19940 and ATKyr_1_4G36100 and ATKyr_1_5G62610 and AtCg00510 and AtCg00630 and AtCg01060

11. Mehler reaction, oxygen reduction from PSI, EC 1.97.1.12
   O2, oxygen + Reduced ferredoxin -> Oxidized ferredoxin + Superoxide  (chloroplast)
   Genes: ATKyr_1_CG10220 and ATKyr_1_CG10420 and ATKyr_1_1G17200 and ATKyr_1_1G37080 and ATKyr_1_1G37990 and ATKyr_1_1G47750 and ATKyr_1_1G51000 and ATKyr_1_2G47170 and ATKyr_1_4G13240 and ATKyr_1_4G19940 and ATKyr_1_4G36100 and ATKyr_1_5G62610 and AtCg00510 and AtCg00630 and AtCg01060

12. photosystem I, EC 1.97.1.12
   Oxidized ferredoxin + Photon + Reduced plastocyanin -> Reduced ferredoxin + Oxidized plastocyanin  (chloroplast)
   Genes: ATKyr_1_CG10220 and ATKyr_1_CG10420 and ATKyr_1_1G17200 and ATKyr_1_1G37080 and ATKyr_1_1G37990 and ATKyr_1_1G47750 and ATKyr_1_1G51000 and ATKyr_1_2G47170 and ATKyr_1_4G13240 and ATKyr_1_4G19940 and ATKyr_1_4G36100 and ATKyr_1_5G62610 and AtCg00510 and AtCg00630 and AtCg01060

13. Mehler reaction, oxygen reduction from PSI, EC 1.97.1.12
   O2, oxygen + Reduced ferredoxin -> Oxidized ferredoxin + Superoxide  (chloroplast)
   Genes: ATKyr_1_CG10220 and ATKyr_1_CG10320 and ATKyr_1_1G17200 and ATKyr_1_1G37080 and ATKyr_1_1G37990 and ATKyr_1_1G47750 and ATKyr_1_1G51000 and ATKyr_1_2G47170 and ATKyr_1_4G13240 and ATKyr_1_4G19940 and ATKyr_1_4G36100 and ATKyr_1_5G62610 and AtCg00510 and AtCg00630 and AtCg01060

14. photosystem I, EC 1.97.1.12
   Oxidized ferredoxin + Photon + Reduced plastocyanin -> Reduced ferredoxin + Oxidized plastocyanin  (chloroplast)
   Genes: ATKyr_1_CG10220 and ATKyr_1_CG10320 and ATKyr_1_1G17200 and ATKyr_1_1G37080 and ATKyr_1_1G37990 and ATKyr_1_1G47750 and ATKyr_1_1G51000 and ATKyr_1_2G47170 and ATKyr_1_4G13240 and ATKyr_1_4G19940 and ATKyr_1_4G36100 and ATKyr_1_5G62610 and AtCg00510 and AtCg00630 and AtCg01060

15. Mehler reaction, oxygen reduction from PSI, EC 1.97.1.12
   O2, oxygen + Reduced ferredoxin -> Oxidized ferredoxin + Superoxide  (chloroplast)
   Genes: ATKyr_1_CG10210 and ATKyr_1_CG10330 and ATKyr_1_1G17200 and ATKyr_1_1G37080 and ATKyr_1_1G37990 and ATKyr_1_1G47750 and ATKyr_1_1G51000 and ATKyr_1_2G47170 and ATKyr_1_4G13240 and ATKyr_1_4G19940 and ATKyr_1_4G36100 and ATKyr_1_5G62610 and AtCg00510 and AtCg00630 and AtCg01060

16. photosystem I, EC 1.97.1.12
   Oxidized ferredoxin + Photon + Reduced plastocyanin -> Reduced ferredoxin + Oxidized plastocyanin  (chloroplast)
   Genes: ATKyr_1_CG10210 and ATKyr_1_CG10330 and ATKyr_1_1G17200 and ATKyr_1_1G37080 and ATKyr_1_1G37990 and ATKyr_1_1G47750 and ATKyr_1_1G51000 and ATKyr_1_2G47170 and ATKyr_1_4G13240 and ATKyr_1_4G19940 and ATKyr_1_4G36100 and ATKyr_1_5G62610 and AtCg00510 and AtCg00630 and AtCg01060

17. Mehler reaction, oxygen reduction from PSI, EC 1.97.1.12
   O2, oxygen + Reduced ferredoxin -> Oxidized ferredoxin + Superoxide  (chloroplast)
   Genes: ATKyr_1_CG10210 and ATKyr_1_CG10220 and ATKyr_1_1G17200 and ATKyr_1_1G37080 and ATKyr_1_1G37990 and ATKyr_1_1G47750 and ATKyr_1_1G51000 and ATKyr_1_2G47170 and ATKyr_1_4G13240 and ATKyr_1_4G19940 and ATKyr_1_4G36100 and ATKyr_1_5G62610 and AtCg00510 and AtCg00630 and AtCg01060

18. photosystem I, EC 1.97.1.12
   Oxidized ferredoxin + Photon + Reduced plastocyanin -> Reduced ferredoxin + Oxidized plastocyanin  (chloroplast)
   Genes: ATKyr_1_CG10210 and ATKyr_1_CG10220 and ATKyr_1_1G17200 and ATKyr_1_1G37080 and ATKyr_1_1G37990 and ATKyr_1_1G47750 and ATKyr_1_1G51000 and ATKyr_1_2G47170 and ATKyr_1_4G13240 and ATKyr_1_4G19940 and ATKyr_1_4G36100 and ATKyr_1_5G62610 and AtCg00510 and AtCg00630 and AtCg01060

19. Mehler reaction, oxygen reduction from PSI, EC 1.97.1.12
   O2, oxygen + Reduced ferredoxin -> Oxidized ferredoxin + Superoxide  (chloroplast)
   Genes: ATKyr_1_CG10420 and ATKyr_1_CG10440 and ATKyr_1_1G17200 and ATKyr_1_1G37080 and ATKyr_1_1G37990 and ATKyr_1_1G51000 and ATKyr_1_2G21530 and ATKyr_1_2G47170 and ATKyr_1_3G25330 and ATKyr_1_4G13240 and ATKyr_1_4G19940 and ATKyr_1_5G62610 and AtCg00510 and AtCg00630 and AtCg01060

20. photosystem I, EC 1.97.1.12
   Oxidized ferredoxin + Photon + Reduced plastocyanin -> Reduced ferredoxin + Oxidized plastocyanin  (chloroplast)
   Genes: ATKyr_1_CG10420 and ATKyr_1_CG10440 and ATKyr_1_1G17200 and ATKyr_1_1G37080 and ATKyr_1_1G37990 and ATKyr_1_1G51000 and ATKyr_1_2G21530 and ATKyr_1_2G47170 and ATKyr_1_3G25330 and ATKyr_1_4G13240 and ATKyr_1_4G19940 and ATKyr_1_5G62610 and AtCg00510 and AtCg00630 and AtCg01060

21. Mehler reaction, oxygen reduction from PSI, EC 1.97.1.12
   O2, oxygen + Reduced ferredoxin -> Oxidized ferredoxin + Superoxide  (chloroplast)
   Genes: ATKyr_1_CG10320 and ATKyr_1_CG10440 and ATKyr_1_1G17200 and ATKyr_1_1G37080 and ATKyr_1_1G37990 and ATKyr_1_1G51000 and ATKyr_1_2G21530 and ATKyr_1_2G47170 and ATKyr_1_3G25330 and ATKyr_1_4G13240 and ATKyr_1_4G19940 and ATKyr_1_5G62610 and AtCg00510 and AtCg00630 and AtCg01060

22. photosystem I, EC 1.97.1.12
   Oxidized ferredoxin + Photon + Reduced plastocyanin -> Reduced ferredoxin + Oxidized plastocyanin  (chloroplast)
   Genes: ATKyr_1_CG10320 and ATKyr_1_CG10440 and ATKyr_1_1G17200 and ATKyr_1_1G37080 and ATKyr_1_1G37990 and ATKyr_1_1G51000 and ATKyr_1_2G21530 and ATKyr_1_2G47170 and ATKyr_1_3G25330 and ATKyr_1_4G13240 and ATKyr_1_4G19940 and ATKyr_1_5G62610 and AtCg00510 and AtCg00630 and AtCg01060

23. Mehler reaction, oxygen reduction from PSI, EC 1.97.1.12
   O2, oxygen + Reduced ferredoxin -> Oxidized ferredoxin + Superoxide  (chloroplast)
   Genes: ATKyr_1_CG10330 and ATKyr_1_CG10420 and ATKyr_1_1G17200 and ATKyr_1_1G37080 and ATKyr_1_1G37990 and ATKyr_1_1G51000 and ATKyr_1_2G47170 and ATKyr_1_3G25330 and ATKyr_1_4G13240 and ATKyr_1_4G19940 and ATKyr_1_4G36100 and ATKyr_1_5G62610 and AtCg00510 and AtCg00630 and AtCg01060

24. photosystem I, EC 1.97.1.12
   Oxidized ferredoxin + Photon + Reduced plastocyanin -> Reduced ferredoxin + Oxidized plastocyanin  (chloroplast)
   Genes: ATKyr_1_CG10330 and ATKyr_1_CG10420 and ATKyr_1_1G17200 and ATKyr_1_1G37080 and ATKyr_1_1G37990 and ATKyr_1_1G51000 and ATKyr_1_2G47170 and ATKyr_1_3G25330 and ATKyr_1_4G13240 and ATKyr_1_4G19940 and ATKyr_1_4G36100 and ATKyr_1_5G62610 and AtCg00510 and AtCg00630 and AtCg01060

25. Mehler reaction, oxygen reduction from PSI, EC 1.97.1.12
   O2, oxygen + Reduced ferredoxin -> Oxidized ferredoxin + Superoxide  (chloroplast)
   Genes: ATKyr_1_CG10330 and ATKyr_1_CG10420 and ATKyr_1_1G17200 and ATKyr_1_1G37080 and ATKyr_1_1G37990 and ATKyr_1_1G51000 and ATKyr_1_2G21530 and ATKyr_1_2G47170 and ATKyr_1_3G25330 and ATKyr_1_4G13240 and ATKyr_1_4G19940 and ATKyr_1_5G62610 and AtCg00510 and AtCg00630 and AtCg01060

26. photosystem I, EC 1.97.1.12
   Oxidized ferredoxin + Photon + Reduced plastocyanin -> Reduced ferredoxin + Oxidized plastocyanin  (chloroplast)
   Genes: ATKyr_1_CG10330 and ATKyr_1_CG10420 and ATKyr_1_1G17200 and ATKyr_1_1G37080 and ATKyr_1_1G37990 and ATKyr_1_1G51000 and ATKyr_1_2G21530 and ATKyr_1_2G47170 and ATKyr_1_3G25330 and ATKyr_1_4G13240 and ATKyr_1_4G19940 and ATKyr_1_5G62610 and AtCg00510 and AtCg00630 and AtCg01060

27. Mehler reaction, oxygen reduction from PSI, EC 1.97.1.12
   O2, oxygen + Reduced ferredoxin -> Oxidized ferredoxin + Superoxide  (chloroplast)
   Genes: ATKyr_1_CG10320 and ATKyr_1_CG10330 and ATKyr_1_1G17200 and ATKyr_1_1G37080 and ATKyr_1_1G37990 and ATKyr_1_1G51000 and ATKyr_1_2G21530 and ATKyr_1_2G47170 and ATKyr_1_3G25330 and ATKyr_1_4G13240 and ATKyr_1_4G19940 and ATKyr_1_5G62610 and AtCg00510 and AtCg00630 and AtCg01060

28. photosystem I, EC 1.97.1.12
   Oxidized ferredoxin + Photon + Reduced plastocyanin -> Reduced ferredoxin + Oxidized plastocyanin  (chloroplast)
   Genes: ATKyr_1_CG10320 and ATKyr_1_CG10330 and ATKyr_1_1G17200 and ATKyr_1_1G37080 and ATKyr_1_1G37990 and ATKyr_1_1G51000 and ATKyr_1_2G21530 and ATKyr_1_2G47170 and ATKyr_1_3G25330 and ATKyr_1_4G13240 and ATKyr_1_4G19940 and ATKyr_1_5G62610 and AtCg00510 and AtCg00630 and AtCg01060

29. Mehler reaction, oxygen reduction from PSI, EC 1.97.1.12
   O2, oxygen + Reduced ferredoxin -> Oxidized ferredoxin + Superoxide  (chloroplast)
   Genes: ATKyr_1_CG10210 and ATKyr_1_CG10440 and ATKyr_1_1G17200 and ATKyr_1_1G37080 and ATKyr_1_1G37990 and ATKyr_1_1G51000 and ATKyr_1_2G21530 and ATKyr_1_2G47170 and ATKyr_1_3G25330 and ATKyr_1_4G13240 and ATKyr_1_4G19940 and ATKyr_1_5G62610 and AtCg00510 and AtCg00630 and AtCg01060

30. photosystem I, EC 1.97.1.12
   Oxidized ferredoxin + Photon + Reduced plastocyanin -> Reduced ferredoxin + Oxidized plastocyanin  (chloroplast)
   Genes: ATKyr_1_CG10210 and ATKyr_1_CG10440 and ATKyr_1_1G17200 and ATKyr_1_1G37080 and ATKyr_1_1G37990 and ATKyr_1_1G51000 and ATKyr_1_2G21530 and ATKyr_1_2G47170 and ATKyr_1_3G25330 and ATKyr_1_4G13240 and ATKyr_1_4G19940 and ATKyr_1_5G62610 and AtCg00510 and AtCg00630 and AtCg01060

31. Mehler reaction, oxygen reduction from PSI, EC 1.97.1.12
   O2, oxygen + Reduced ferredoxin -> Oxidized ferredoxin + Superoxide  (chloroplast)
   Genes: ATKyr_1_CG10220 and ATKyr_1_CG10420 and ATKyr_1_1G17200 and ATKyr_1_1G37080 and ATKyr_1_1G37990 and ATKyr_1_1G51000 and ATKyr_1_2G21530 and ATKyr_1_2G47170 and ATKyr_1_3G25330 and ATKyr_1_4G13240 and ATKyr_1_4G19940 and ATKyr_1_5G62610 and AtCg00510 and AtCg00630 and AtCg01060

32. photosystem I, EC 1.97.1.12
   Oxidized ferredoxin + Photon + Reduced plastocyanin -> Reduced ferredoxin + Oxidized plastocyanin  (chloroplast)
   Genes: ATKyr_1_CG10220 and ATKyr_1_CG10420 and ATKyr_1_1G17200 and ATKyr_1_1G37080 and ATKyr_1_1G37990 and ATKyr_1_1G51000 and ATKyr_1_2G21530 and ATKyr_1_2G47170 and ATKyr_1_3G25330 and ATKyr_1_4G13240 and ATKyr_1_4G19940 and ATKyr_1_5G62610 and AtCg00510 and AtCg00630 and AtCg01060

33. Mehler reaction, oxygen reduction from PSI, EC 1.97.1.12
   O2, oxygen + Reduced ferredoxin -> Oxidized ferredoxin + Superoxide  (chloroplast)
   Genes: ATKyr_1_CG10220 and ATKyr_1_CG10320 and ATKyr_1_1G17200 and ATKyr_1_1G37080 and ATKyr_1_1G37990 and ATKyr_1_1G51000 and ATKyr_1_2G21530 and ATKyr_1_2G47170 and ATKyr_1_3G25330 and ATKyr_1_4G13240 and ATKyr_1_4G19940 and ATKyr_1_5G62610 and AtCg00510 and AtCg00630 and AtCg01060

34. photosystem I, EC 1.97.1.12
   Oxidized ferredoxin + Photon + Reduced plastocyanin -> Reduced ferredoxin + Oxidized plastocyanin  (chloroplast)
   Genes: ATKyr_1_CG10220 and ATKyr_1_CG10320 and ATKyr_1_1G17200 and ATKyr_1_1G37080 and ATKyr_1_1G37990 and ATKyr_1_1G51000 and ATKyr_1_2G21530 and ATKyr_1_2G47170 and ATKyr_1_3G25330 and ATKyr_1_4G13240 and ATKyr_1_4G19940 and ATKyr_1_5G62610 and AtCg00510 and AtCg00630 and AtCg01060

35. Mehler reaction, oxygen reduction from PSI, EC 1.97.1.12
   O2, oxygen + Reduced ferredoxin -> Oxidized ferredoxin + Superoxide  (chloroplast)
   Genes: ATKyr_1_CG10210 and ATKyr_1_CG10330 and ATKyr_1_1G17200 and ATKyr_1_1G37080 and ATKyr_1_1G37990 and ATKyr_1_1G51000 and ATKyr_1_2G21530 and ATKyr_1_2G47170 and ATKyr_1_3G25330 and ATKyr_1_4G13240 and ATKyr_1_4G19940 and ATKyr_1_5G62610 and AtCg00510 and AtCg00630 and AtCg01060

36. photosystem I, EC 1.97.1.12
   Oxidized ferredoxin + Photon + Reduced plastocyanin -> Reduced ferredoxin + Oxidized plastocyanin  (chloroplast)
   Genes: ATKyr_1_CG10210 and ATKyr_1_CG10330 and ATKyr_1_1G17200 and ATKyr_1_1G37080 and ATKyr_1_1G37990 and ATKyr_1_1G51000 and ATKyr_1_2G21530 and ATKyr_1_2G47170 and ATKyr_1_3G25330 and ATKyr_1_4G13240 and ATKyr_1_4G19940 and ATKyr_1_5G62610 and AtCg00510 and AtCg00630 and AtCg01060

37. Mehler reaction, oxygen reduction from PSI, EC 1.97.1.12
   O2, oxygen + Reduced ferredoxin -> Oxidized ferredoxin + Superoxide  (chloroplast)
   Genes: ATKyr_1_CG10210 and ATKyr_1_CG10220 and ATKyr_1_1G17200 and ATKyr_1_1G37080 and ATKyr_1_1G37990 and ATKyr_1_1G51000 and ATKyr_1_2G21530 and ATKyr_1_2G47170 and ATKyr_1_3G25330 and ATKyr_1_4G13240 and ATKyr_1_4G19940 and ATKyr_1_5G62610 and AtCg00510 and AtCg00630 and AtCg01060

38. photosystem I, EC 1.97.1.12
   Oxidized ferredoxin + Photon + Reduced plastocyanin -> Reduced ferredoxin + Oxidized plastocyanin  (chloroplast)
   Genes: ATKyr_1_CG10210 and ATKyr_1_CG10220 and ATKyr_1_1G17200 and ATKyr_1_1G37080 and ATKyr_1_1G37990 and ATKyr_1_1G51000 and ATKyr_1_2G21530 and ATKyr_1_2G47170 and ATKyr_1_3G25330 and ATKyr_1_4G13240 and ATKyr_1_4G19940 and ATKyr_1_5G62610 and AtCg00510 and AtCg00630 and AtCg01060

39. Mehler reaction, oxygen reduction from PSI, EC 1.97.1.12
   O2, oxygen + Reduced ferredoxin -> Oxidized ferredoxin + Superoxide  (chloroplast)
   Genes: ATKyr_1_CG10420 and ATKyr_1_CG10440 and ATKyr_1_1G12040 and ATKyr_1_1G17200 and ATKyr_1_1G37080 and ATKyr_1_1G37990 and ATKyr_1_1G51000 and ATKyr_1_2G47170 and ATKyr_1_3G25330 and ATKyr_1_4G19940 and ATKyr_1_4G36100 and ATKyr_1_5G62610 and AtCg00510 and AtCg00630 and AtCg01060

40. photosystem I, EC 1.97.1.12
   Oxidized ferredoxin + Photon + Reduced plastocyanin -> Reduced ferredoxin + Oxidized plastocyanin  (chloroplast)
   Genes: ATKyr_1_CG10420 and ATKyr_1_CG10440 and ATKyr_1_1G12040 and ATKyr_1_1G17200 and ATKyr_1_1G37080 and ATKyr_1_1G37990 and ATKyr_1_1G51000 and ATKyr_1_2G47170 and ATKyr_1_3G25330 and ATKyr_1_4G19940 and ATKyr_1_4G36100 and ATKyr_1_5G62610 and AtCg00510 and AtCg00630 and AtCg01060

41. Mehler reaction, oxygen reduction from PSI, EC 1.97.1.12
   O2, oxygen + Reduced ferredoxin -> Oxidized ferredoxin + Superoxide  (chloroplast)
   Genes: ATKyr_1_CG10320 and ATKyr_1_CG10440 and ATKyr_1_1G12040 and ATKyr_1_1G17200 and ATKyr_1_1G37080 and ATKyr_1_1G37990 and ATKyr_1_1G51000 and ATKyr_1_2G47170 and ATKyr_1_3G25330 and ATKyr_1_4G19940 and ATKyr_1_4G36100 and ATKyr_1_5G62610 and AtCg00510 and AtCg00630 and AtCg01060

42. photosystem I, EC 1.97.1.12
   Oxidized ferredoxin + Photon + Reduced plastocyanin -> Reduced ferredoxin + Oxidized plastocyanin  (chloroplast)
   Genes: ATKyr_1_CG10320 and ATKyr_1_CG10440 and ATKyr_1_1G12040 and ATKyr_1_1G17200 and ATKyr_1_1G37080 and ATKyr_1_1G37990 and ATKyr_1_1G51000 and ATKyr_1_2G47170 and ATKyr_1_3G25330 and ATKyr_1_4G19940 and ATKyr_1_4G36100 and ATKyr_1_5G62610 and AtCg00510 and AtCg00630 and AtCg01060

43. Mehler reaction, oxygen reduction from PSI, EC 1.97.1.12
   O2, oxygen + Reduced ferredoxin -> Oxidized ferredoxin + Superoxide  (chloroplast)
   Genes: ATKyr_1_CG10330 and ATKyr_1_CG10420 and ATKyr_1_1G12040 and ATKyr_1_1G17200 and ATKyr_1_1G37080 and ATKyr_1_1G37990 and ATKyr_1_1G51000 and ATKyr_1_2G47170 and ATKyr_1_3G25330 and ATKyr_1_4G19940 and ATKyr_1_4G36100 and ATKyr_1_5G62610 and AtCg00510 and AtCg00630 and AtCg01060

44. photosystem I, EC 1.97.1.12
   Oxidized ferredoxin + Photon + Reduced plastocyanin -> Reduced ferredoxin + Oxidized plastocyanin  (chloroplast)
   Genes: ATKyr_1_CG10330 and ATKyr_1_CG10420 and ATKyr_1_1G12040 and ATKyr_1_1G17200 and ATKyr_1_1G37080 and ATKyr_1_1G37990 and ATKyr_1_1G51000 and ATKyr_1_2G47170 and ATKyr_1_3G25330 and ATKyr_1_4G19940 and ATKyr_1_4G36100 and ATKyr_1_5G62610 and AtCg00510 and AtCg00630 and AtCg01060

45. Mehler reaction, oxygen reduction from PSI, EC 1.97.1.12
   O2, oxygen + Reduced ferredoxin -> Oxidized ferredoxin + Superoxide  (chloroplast)
   Genes: ATKyr_1_CG10320 and ATKyr_1_CG10330 and ATKyr_1_1G17200 and ATKyr_1_1G37080 and ATKyr_1_1G37990 and ATKyr_1_1G51000 and ATKyr_1_2G47170 and ATKyr_1_3G25330 and ATKyr_1_4G13240 and ATKyr_1_4G19940 and ATKyr_1_4G36100 and ATKyr_1_5G62610 and AtCg00510 and AtCg00630 and AtCg01060

46. photosystem I, EC 1.97.1.12
   Oxidized ferredoxin + Photon + Reduced plastocyanin -> Reduced ferredoxin + Oxidized plastocyanin  (chloroplast)
   Genes: ATKyr_1_CG10320 and ATKyr_1_CG10330 and ATKyr_1_1G17200 and ATKyr_1_1G37080 and ATKyr_1_1G37990 and ATKyr_1_1G51000 and ATKyr_1_2G47170 and ATKyr_1_3G25330 and ATKyr_1_4G13240 and ATKyr_1_4G19940 and ATKyr_1_4G36100 and ATKyr_1_5G62610 and AtCg00510 and AtCg00630 and AtCg01060

47. Mehler reaction, oxygen reduction from PSI, EC 1.97.1.12
   O2, oxygen + Reduced ferredoxin -> Oxidized ferredoxin + Superoxide  (chloroplast)
   Genes: ATKyr_1_CG10320 and ATKyr_1_CG10330 and ATKyr_1_1G12040 and ATKyr_1_1G17200 and ATKyr_1_1G37080 and ATKyr_1_1G37990 and ATKyr_1_1G51000 and ATKyr_1_2G47170 and ATKyr_1_3G25330 and ATKyr_1_4G19940 and ATKyr_1_4G36100 and ATKyr_1_5G62610 and AtCg00510 and AtCg00630 and AtCg01060

48. photosystem I, EC 1.97.1.12
   Oxidized ferredoxin + Photon + Reduced plastocyanin -> Reduced ferredoxin + Oxidized plastocyanin  (chloroplast)
   Genes: ATKyr_1_CG10320 and ATKyr_1_CG10330 and ATKyr_1_1G12040 and ATKyr_1_1G17200 and ATKyr_1_1G37080 and ATKyr_1_1G37990 and ATKyr_1_1G51000 and ATKyr_1_2G47170 and ATKyr_1_3G25330 and ATKyr_1_4G19940 and ATKyr_1_4G36100 and ATKyr_1_5G62610 and AtCg00510 and AtCg00630 and AtCg01060

49. Mehler reaction, oxygen reduction from PSI, EC 1.97.1.12
   O2, oxygen + Reduced ferredoxin -> Oxidized ferredoxin + Superoxide  (chloroplast)
   Genes: ATKyr_1_CG10210 and ATKyr_1_CG10440 and ATKyr_1_1G12040 and ATKyr_1_1G17200 and ATKyr_1_1G37080 and ATKyr_1_1G37990 and ATKyr_1_1G51000 and ATKyr_1_2G47170 and ATKyr_1_3G25330 and ATKyr_1_4G19940 and ATKyr_1_4G36100 and ATKyr_1_5G62610 and AtCg00510 and AtCg00630 and AtCg01060

50. photosystem I, EC 1.97.1.12
   Oxidized ferredoxin + Photon + Reduced plastocyanin -> Reduced ferredoxin + Oxidized plastocyanin  (chloroplast)
   Genes: ATKyr_1_CG10210 and ATKyr_1_CG10440 and ATKyr_1_1G12040 and ATKyr_1_1G17200 and ATKyr_1_1G37080 and ATKyr_1_1G37990 and ATKyr_1_1G51000 and ATKyr_1_2G47170 and ATKyr_1_3G25330 and ATKyr_1_4G19940 and ATKyr_1_4G36100 and ATKyr_1_5G62610 and AtCg00510 and AtCg00630 and AtCg01060

51. Mehler reaction, oxygen reduction from PSI, EC 1.97.1.12
   O2, oxygen + Reduced ferredoxin -> Oxidized ferredoxin + Superoxide  (chloroplast)
   Genes: ATKyr_1_CG10220 and ATKyr_1_CG10420 and ATKyr_1_1G12040 and ATKyr_1_1G17200 and ATKyr_1_1G37080 and ATKyr_1_1G37990 and ATKyr_1_1G51000 and ATKyr_1_2G47170 and ATKyr_1_3G25330 and ATKyr_1_4G19940 and ATKyr_1_4G36100 and ATKyr_1_5G62610 and AtCg00510 and AtCg00630 and AtCg01060

52. photosystem I, EC 1.97.1.12
   Oxidized ferredoxin + Photon + Reduced plastocyanin -> Reduced ferredoxin + Oxidized plastocyanin  (chloroplast)
   Genes: ATKyr_1_CG10220 and ATKyr_1_CG10420 and ATKyr_1_1G12040 and ATKyr_1_1G17200 and ATKyr_1_1G37080 and ATKyr_1_1G37990 and ATKyr_1_1G51000 and ATKyr_1_2G47170 and ATKyr_1_3G25330 and ATKyr_1_4G19940 and ATKyr_1_4G36100 and ATKyr_1_5G62610 and AtCg00510 and AtCg00630 and AtCg01060

53. Mehler reaction, oxygen reduction from PSI, EC 1.97.1.12
   O2, oxygen + Reduced ferredoxin -> Oxidized ferredoxin + Superoxide  (chloroplast)
   Genes: ATKyr_1_CG10220 and ATKyr_1_CG10320 and ATKyr_1_1G12040 and ATKyr_1_1G17200 and ATKyr_1_1G37080 and ATKyr_1_1G37990 and ATKyr_1_1G51000 and ATKyr_1_2G47170 and ATKyr_1_3G25330 and ATKyr_1_4G19940 and ATKyr_1_4G36100 and ATKyr_1_5G62610 and AtCg00510 and AtCg00630 and AtCg01060

54. photosystem I, EC 1.97.1.12
   Oxidized ferredoxin + Photon + Reduced plastocyanin -> Reduced ferredoxin + Oxidized plastocyanin  (chloroplast)
   Genes: ATKyr_1_CG10220 and ATKyr_1_CG10320 and ATKyr_1_1G12040 and ATKyr_1_1G17200 and ATKyr_1_1G37080 and ATKyr_1_1G37990 and ATKyr_1_1G51000 and ATKyr_1_2G47170 and ATKyr_1_3G25330 and ATKyr_1_4G19940 and ATKyr_1_4G36100 and ATKyr_1_5G62610 and AtCg00510 and AtCg00630 and AtCg01060

55. Mehler reaction, oxygen reduction from PSI, EC 1.97.1.12
   O2, oxygen + Reduced ferredoxin -> Oxidized ferredoxin + Superoxide  (chloroplast)
   Genes: ATKyr_1_CG10210 and ATKyr_1_CG10330 and ATKyr_1_1G12040 and ATKyr_1_1G17200 and ATKyr_1_1G37080 and ATKyr_1_1G37990 and ATKyr_1_1G51000 and ATKyr_1_2G47170 and ATKyr_1_3G25330 and ATKyr_1_4G19940 and ATKyr_1_4G36100 and ATKyr_1_5G62610 and AtCg00510 and AtCg00630 and AtCg01060

56. photosystem I, EC 1.97.1.12
   Oxidized ferredoxin + Photon + Reduced plastocyanin -> Reduced ferredoxin + Oxidized plastocyanin  (chloroplast)
   Genes: ATKyr_1_CG10210 and ATKyr_1_CG10330 and ATKyr_1_1G12040 and ATKyr_1_1G17200 and ATKyr_1_1G37080 and ATKyr_1_1G37990 and ATKyr_1_1G51000 and ATKyr_1_2G47170 and ATKyr_1_3G25330 and ATKyr_1_4G19940 and ATKyr_1_4G36100 and ATKyr_1_5G62610 and AtCg00510 and AtCg00630 and AtCg01060

57. Mehler reaction, oxygen reduction from PSI, EC 1.97.1.12
   O2, oxygen + Reduced ferredoxin -> Oxidized ferredoxin + Superoxide  (chloroplast)
   Genes: ATKyr_1_CG10210 and ATKyr_1_CG10220 and ATKyr_1_1G12040 and ATKyr_1_1G17200 and ATKyr_1_1G37080 and ATKyr_1_1G37990 and ATKyr_1_1G51000 and ATKyr_1_2G47170 and ATKyr_1_3G25330 and ATKyr_1_4G19940 and ATKyr_1_4G36100 and ATKyr_1_5G62610 and AtCg00510 and AtCg00630 and AtCg01060

58. photosystem I, EC 1.97.1.12
   Oxidized ferredoxin + Photon + Reduced plastocyanin -> Reduced ferredoxin + Oxidized plastocyanin  (chloroplast)
   Genes: ATKyr_1_CG10210 and ATKyr_1_CG10220 and ATKyr_1_1G12040 and ATKyr_1_1G17200 and ATKyr_1_1G37080 and ATKyr_1_1G37990 and ATKyr_1_1G51000 and ATKyr_1_2G47170 and ATKyr_1_3G25330 and ATKyr_1_4G19940 and ATKyr_1_4G36100 and ATKyr_1_5G62610 and AtCg00510 and AtCg00630 and AtCg01060

59. Mehler reaction, oxygen reduction from PSI, EC 1.97.1.12
   O2, oxygen + Reduced ferredoxin -> Oxidized ferredoxin + Superoxide  (chloroplast)
   Genes: ATKyr_1_CG10420 and ATKyr_1_CG10440 and ATKyr_1_1G17200 and ATKyr_1_1G37080 and ATKyr_1_1G37990 and ATKyr_1_1G47750 and ATKyr_1_1G51000 and ATKyr_1_2G21530 and ATKyr_1_2G47170 and ATKyr_1_4G13240 and ATKyr_1_4G19940 and ATKyr_1_5G62610 and AtCg00510 and AtCg00630 and AtCg01060

60. photosystem I, EC 1.97.1.12
   Oxidized ferredoxin + Photon + Reduced plastocyanin -> Reduced ferredoxin + Oxidized plastocyanin  (chloroplast)
   Genes: ATKyr_1_CG10420 and ATKyr_1_CG10440 and ATKyr_1_1G17200 and ATKyr_1_1G37080 and ATKyr_1_1G37990 and ATKyr_1_1G47750 and ATKyr_1_1G51000 and ATKyr_1_2G21530 and ATKyr_1_2G47170 and ATKyr_1_4G13240 and ATKyr_1_4G19940 and ATKyr_1_5G62610 and AtCg00510 and AtCg00630 and AtCg01060

61. Mehler reaction, oxygen reduction from PSI, EC 1.97.1.12
   O2, oxygen + Reduced ferredoxin -> Oxidized ferredoxin + Superoxide  (chloroplast)
   Genes: ATKyr_1_CG10320 and ATKyr_1_CG10440 and ATKyr_1_1G17200 and ATKyr_1_1G37080 and ATKyr_1_1G37990 and ATKyr_1_1G47750 and ATKyr_1_1G51000 and ATKyr_1_2G21530 and ATKyr_1_2G47170 and ATKyr_1_4G13240 and ATKyr_1_4G19940 and ATKyr_1_5G62610 and AtCg00510 and AtCg00630 and AtCg01060

62. photosystem I, EC 1.97.1.12
   Oxidized ferredoxin + Photon + Reduced plastocyanin -> Reduced ferredoxin + Oxidized plastocyanin  (chloroplast)
   Genes: ATKyr_1_CG10320 and ATKyr_1_CG10440 and ATKyr_1_1G17200 and ATKyr_1_1G37080 and ATKyr_1_1G37990 and ATKyr_1_1G47750 and ATKyr_1_1G51000 and ATKyr_1_2G21530 and ATKyr_1_2G47170 and ATKyr_1_4G13240 and ATKyr_1_4G19940 and ATKyr_1_5G62610 and AtCg00510 and AtCg00630 and AtCg01060

Subsystem: Water-water cycle